Pathway: Peroxisome - Vibrio cholerae O1 IEC224
KEGG pathway vci04146
Organism: Vibrio cholerae O1 IEC224 (Prokaryotes > Bacteria > other Gammaproteobacteria > Vibrio)
Derived from the reference map by orthology, which does not show that the pathway is active here.
Class: Cellular Processes > Transport and catabolism

Peroxisomes are essential organelles that play a key role in redox signalling and lipid homeostasis. They contribute to many crucial metabolic processes such as fatty acid oxidation, biosynthesis of ether lipids and free radical detoxification. The biogenesis of peroxisomes starts with the early peroxins PEX3, PEX16 and PEX19 and proceeds via several steps. The import of membrane proteins into peroxisomes needs PEX19 for recognition, targeting and insertion via docking at PEX3. Matrix proteins in the cytosol are recognized by peroxisomal targeting signals (PTS) and transported to the docking complex at the peroxisomal membrane. Peroxisomes' deficiencies lead to severe and often fatal inherited peroxisomal disorders (PD). PDs are usually classified in two groups. The first group is disorders of peroxisome biogenesis which include Zellweger syndrome, and the second group is single peroxisomal enzyme deficiencies.

[Genes]
* O3Y_09585: long-chain-fatty-acid--CoA ligase [K01897; EC 6.2.1.3]
* O3Y_11220: hypothetical protein [K01897; EC 6.2.1.3]
* O3Y_11905: long-chain acyl-CoA synthetase [K01897; EC 6.2.1.3]
* nudC (O3Y_01525): NADH pyrophosphatase [K03426; EC 3.6.1.22]
* O3Y_01805: alanine--glyoxylate transaminase / serine--pyruvate aminotransferase [K00830; EC 2.6.1.44, 2.6.1.45, 2.6.1.51]
* O3Y_05320: isocitrate dehydrogenase, NADP-dependent [K00031; EC 1.1.1.42]
* O3Y_07690: catalase [K03781; EC 1.11.1.6]
* O3Y_07680: superoxide dismutase [K04565; EC 1.15.1.1]
* O3Y_09880: superoxide dismutase [K04564; EC 1.15.1.1]
* O3Y_12885: superoxide dismutase [K04564; EC 1.15.1.1]
